Cardiolipin Biosynthesis CL(13:0/a-21:0/i-21:0/23:0) (SMP0196963, PW198656)

Organism: Homo sapiens
Category: Metabolite Pathway / Metabolic

Summary:
Cardiolipin (CL) is an important component of the inner mitochondrial membrane where it constitutes about 20% of the total lipid composition. It is essential for the optimal function of numerous enzymes that are involved in mitochondrial energy metabolism (Wikipedia). Cardiolipin biosynthesis occurs mainly in the mitochondria, but there also exists an alternative synthesis route for CDP-diacylglycerol that takes place in the endoplasmic reticulum. This second route may supplement this pathway. All membrane-localized enzymes are coloured dark green in the image. First, dihydroxyacetone phosphate (or glycerone phosphate) from glycolysis is used by the cytosolic enzyme glycerol-3-phosphate dehydrogenase [NAD(+)] to synthesize sn-glycerol 3-phosphate. Second, the mitochondrial outer membrane enzyme glycerol-3-phosphate acyltransferase esterifies an acyl-group to the sn-1 position of sn-glycerol 3-phosphate to form 1-acyl-sn-glycerol 3-phosphate (lysophosphatidic acid or LPA). Third, the enzyme 1-acyl-sn-glycerol-3-phosphate acyltransferase converts LPA into phosphatidic acid (PA or 1,2-diacyl-sn-glycerol 3-phosphate) by esterifying an acyl-group to the sn-2 position of the glycerol backbone. PA is then transferred to the inner mitochondrial membrane to continue cardiolipin synthesis. Fourth, magnesium-dependent phosphatidate cytidylyltransferase catalyzes the conversion of PA into CDP-diacylglycerol. Fifth, CDP-diacylglycerol--glycerol-3-phosphate 3-phosphatidyltransferase synthesizes phosphatidylglycerophosphate (PGP). Sixth, phosphatidylglycerophosphatase and protein-tyrosine phosphatase dephosphorylates PGP to form phosphatidylglycerol (PG). Last, cardiolipin synthase catalyzes the synthesis of cardiolipin by transferring a phosphatidyl group from a second CDP-diacylglycerol to PG. It requires a divalent metal cation cofactor.

References:
PMID 16678169, PMID 21173190, PMID 22409430, PMID 16460752, PMID 24549054, PMID 7772607, PMID 14702039, PMID 17974005